Cysteine Metabolism in Escherichia coli (genome 562.61487)
Subsystem of BiGGr 562_61487, a genome-scale metabolic model of Escherichia coli (genome 562.61487). It holds 12 reactions and 20 genes.
The model file names no subsystems; reactions are grouped by the subsystem or pathway that their identifiers have in BiGG, VMH, KEGG or MetaCyc, so a group may be only a fragment of its pathway.

1. Sulfate adenyltransferase, EC 2.7.7.4
   ATP(4-) + GTP(4-) + water + sulfate => 5'-adenylyl sulfate(2-) + GDP(3-) + hydrogenphosphate + diphosphate(3-)  (cytosol)
   Genes: FPCKPFFP_01486 and FPCKPFFP_01485

2. adenylyl-sulfate kinase, EC 2.7.1.25
   5'-adenylyl sulfate(2-) + ATP(4-) => ADP(3-) + hydron + 3'-phosphonato-5'-adenylyl sulfate(4-)  (cytosol)
   Genes: FPCKPFFP_01484

3. sulfite reductase (NADPH2), EC 1.8.1.2
   5 hydron + 3 NADPH(4-) + sulfite => 3 water + hydrogen sulfide + 3 NADP(3-)  (cytosol)
   Genes: FPCKPFFP_01499 and FPCKPFFP_01498

4. cysteine synthase, EC 2.5.1.47, 2.5.1.65
   O-acetyl-L-serine + hydrogen sulfide => acetate + L-cysteine zwitterion + hydron  (cytosol)
   Genes: FPCKPFFP_01194 or FPCKPFFP_01188

5. Cysteine Desulfhydrase, EC 4.4.1.1, 4.4.1.28, 4.4.1.8
   L-cysteine zwitterion + water => hydrogen sulfide + ammonium + pyruvate  (cytosol)
   Genes: FPCKPFFP_01998 or FPCKPFFP_02708

6. cysteine transaminase irreversible, EC 2.6.1.1, 2.6.1.3
   2-oxoglutarate(2-) + L-cysteine zwitterion => L-glutamate(1-) + 3-mercaptopyruvate  (cytosol)
   Genes: FPCKPFFP_04628

7. 3-mercaptopyruvate sulfurtransferase, EC 2.8.1.2
   hydrogen cyanide + 3-mercaptopyruvate => hydron + pyruvate + thiocyanate  (cytosol)
   Genes: FPCKPFFP_01282

8. L-cysteine sulfinic acid desulfurase, EC 4.1.1.12, 4.4.1.1
   3-sulfinato-L-alaninate(2-) + 2 hydron => L-alanine + sulfur dioxide  (cytosol)
   Genes: FPCKPFFP_01543 or FPCKPFFP_00456

9. serine O-acetyltransferase, EC 2.3.1.30
   acetyl-CoA(4-) + L-serine <=> O-acetyl-L-serine + coenzyme A(4-)  (cytosol)
   Genes: FPCKPFFP_02607

10. 3',5'-bisphosphate nucleotidase, EC 3.1.3.7, 3.1.3.97
   water + adenosine 3',5'-bismonophosphate(4-) => adenosine 5'-monophosphate(2-) + hydrogenphosphate  (cytosol)
   Genes: FPCKPFFP_03448

11. alanyl aminopeptidase (cys-gly), EC 3.4.11.1, 3.4.11.2, 3.4.11.23
   L-cysteinylglycine zwitterion + water => L-cysteine zwitterion + glycine  (cytosol)
   Genes: FPCKPFFP_04632 or FPCKPFFP_03487 or FPCKPFFP_01284 or FPCKPFFP_03949

12. D-cysteine desulfhydrase, EC 4.4.1.15
   D-cysteine zwitterion + water => hydrogen sulfide + ammonium + pyruvate  (cytosol)
   Genes: FPCKPFFP_00681